Glycerolipid metabolism in Spirosoma radiotolerans
Subsystem of KBase model GCF_000974425.1, a genome-scale metabolic model of Spirosoma radiotolerans. It holds 3 reactions and 8 genes.
The model file names no subsystems; reactions are grouped by the subsystem or pathway that their identifiers have in BiGG, VMH, KEGG or MetaCyc, so a group may be only a fragment of its pathway.

reaction | equation | compartment | EC | gene rule | PMID
ATP:glycerol 3-phosphotransferase | ATP + Glycerol ⇌ ADP + H+ + Glycerol-3-phosphate | cytosol | 2.7.1.30 | SD10_RS23240 | -
Glycerol:NAD+ oxidoreductase | NAD + Glycerol ⇌ NADH + H+ + D-Glyceraldehyde | cytosol | 1.1.1.-, 1.1.1.1, 1.1.1.21 | SD10_RS14795 and SD10_RS26810 and SD10_RS00125 and SD10_RS27695 and SD10_RS02090 | -
D-Glyceraldehyde:NAD+ oxidoreductase | H2O + NAD + D-Glyceraldehyde → NADH + 2 H+ + Glycerate | cytosol | 1.2.1.3 | SD10_RS13180 and SD10_RS11145 | -

Genes: SD10_RS23240, SD10_RS14795, SD10_RS26810, SD10_RS00125, SD10_RS27695, SD10_RS02090, SD10_RS13180, SD10_RS11145